One subsystem of AGORA2 Bacillus cereus VDM021, a genome-scale metabolic model of Bacillus cereus VDM021, version 2.01: 4 reactions and 3 genes.

1. 5-Dehydro-4-deoxy-D-glucarate hydro-lyase (decarboxylating), irreversible
   5-Dehydro-4-deoxy-D-glucarate + proton => 2,5-Dioxopentanoate + Carbon dioxide + Water  (cytosol)
   Genes: WP_016115793.1

2. L-gulono-1,4-lactone oxidase (EC 1.1.3.8)
   L-ascorbate + proton <=> L-xylo-Hexulonolactone  (cytosol)
   Genes: KOY_RS04725

3. L-gulono-1,4-lactone oxidase (EC 1.1.3.8)
   L-gulono-1,4-lactone + O2 => Hydrogen peroxide + L-xylo-Hexulonolactone  (cytosol)
   Genes: KOY_RS04725

4. L-Gulono-1,4-lactone lactonohydrolase
   L-gulono-1,4-lactone + Water <=> L-gulonate + proton  (cytosol)
   Genes: WP_016116908.1

Genes: WP_016115793.1, KOY_RS04725, WP_016116908.1

Subsystem: Ascorbate and aldarate metabolism